GCA_040096145.1 (dienerlab/2026_strain_course): L-ornithine degradation II (Stickland reaction)
Organism: an organism or community that the file does not name
7 reactions and 10 genes.

1. L-Arginine iminohydrolase, EC 3.5.3.6
   H2O + L-Arginine => NH3 + Citrulline  (cytosol)
   Genes: JBBMFH010000010_1_7
   KEGG R00552; MetaNetX MNXR95941

2. glutamine racemase, EC 5.1.1.10, 5.1.1.1
   L-Glutamine <=> D-Glutamine  (cytosol)
   Genes: JBBMFH010000003_1_7 or JBBMFH010000004_1_122 or JBBMFH010000004_1_63 or JBBMFH010000007_1_35 or JBBMFH010000013_1_6 or JBBMFH010000016_1_8 or JBBMFH010000030_1_15
   KEGG R00579; MetaNetX MNXR106589

3. serine racemase, EC 5.1.1.10, 5.1.1.1
   L-Serine <=> D-Serine  (cytosol)
   Genes: JBBMFH010000003_1_7 or JBBMFH010000004_1_122 or JBBMFH010000004_1_63 or JBBMFH010000007_1_35 or JBBMFH010000013_1_6 or JBBMFH010000016_1_8 or JBBMFH010000030_1_15
   KEGG R00589; MetaNetX MNXR104348

4. ornithine racemase, EC 5.1.1.10, 5.1.1.1
   Ornithine <=> D-Ornithine  (cytosol)
   Genes: JBBMFH010000003_1_7 or JBBMFH010000004_1_122 or JBBMFH010000004_1_63 or JBBMFH010000007_1_35 or JBBMFH010000013_1_6 or JBBMFH010000016_1_8 or JBBMFH010000030_1_15
   KEGG R00672; MetaNetX MNXR106636

5. 2-Amino-3-mercaptopropionic acid racemase, EC 5.1.1.10, 5.1.1.1
   L-Cysteine <=> D-Cysteine  (cytosol)
   Genes: JBBMFH010000003_1_7 or JBBMFH010000004_1_122 or JBBMFH010000004_1_63 or JBBMFH010000007_1_35 or JBBMFH010000013_1_6 or JBBMFH010000016_1_8 or JBBMFH010000030_1_15
   KEGG R00903; MetaNetX MNXR106740

6. Carbamoyl-phosphate:L-ornithine carbamoyltransferase, EC 2.1.3.3
   Carbamoylphosphate + Ornithine => Phosphate + H+ + Citrulline  (cytosol)
   Genes: JBBMFH010000010_1_9 or JBBMFH010000026_1_69
   KEGG R01398; MetaNetX MNXR102137

7. amino-acid racemase, EC 5.1.1.10, 5.1.1.1
   L-Amino acid <=> D-Amino acid  (cytosol)
   Genes: JBBMFH010000003_1_7 or JBBMFH010000004_1_122 or JBBMFH010000004_1_63 or JBBMFH010000007_1_35 or JBBMFH010000013_1_6 or JBBMFH010000016_1_8 or JBBMFH010000030_1_15
   KEGG R01265; MetaNetX MNXR106895